A KEGG organism pathway
Organism: Psychrobacter sp. P11G5 (Prokaryotes > Bacteria > other Gammaproteobacteria > Psychrobacter) (part 4 of 7)
Projected from a reference pathway through KEGG orthologs, so not all of it need apply to this organism.

## Reaction sequence 58 (genes listed for only part of it)
6. Lipid A disaccharide <=> 2,3,2'3'-Tetrakis(3-hydroxytetradecanoyl)-D-glucosaminyl-1,6-beta-D-glucosamine 1,4'-bisphosphate. ATP + Lipid A disaccharide <=> ADP + 2,3,2'3'-Tetrakis(3-hydroxytetradecanoyl)-D-glucosaminyl-1,6-beta-D-glucosamine 1,4'-bisphosphate (R04657, EC 2.7.1.130). Catalysed by tetraacyldisaccharide 4'-kinase: AK825_08110.
7. 2,3,2'3'-Tetrakis(3-hydroxytetradecanoyl)-D-glucosaminyl-1,6-beta-D-glucosamine 1,4'-bisphosphate <=> 3-Deoxy-D-manno-octulosonyl-lipid IV(A). 2,3,2'3'-Tetrakis(3-hydroxytetradecanoyl)-D-glucosaminyl-1,6-beta-D-glucosamine 1,4'-bisphosphate + CMP-3-deoxy-D-manno-octulosonate <=> 3-Deoxy-D-manno-octulosonyl-lipid IV(A) + CMP (R04658, EC 2.4.99.12). Catalysed by 3-deoxy-D-manno-octulosonic-acid transferase: AK825_08885.
8. 3-Deoxy-D-manno-octulosonyl-lipid IV(A) <=> KDO2-lipid IVA. 3-Deoxy-D-manno-octulosonyl-lipid IV(A) + CMP-3-deoxy-D-manno-octulosonate <=> KDO2-lipid IVA + CMP (R05074, EC 2.4.99.13). Catalysed by 3-deoxy-D-manno-octulosonic-acid transferase: AK825_08885.
9. KDO2-lipid IVA <=> Lauroyl-KDO2-lipid IV(A). Reaction R05146. No gene is listed for this step.
10. Lauroyl-KDO2-lipid IV(A) <=> KDO2-lipid A. Reaction R05075. No gene is listed for this step.

## Reaction sequence 59 (genes listed for only part of it)
1. Chorismate <=> 4-Hydroxybenzoate. 4-Hydroxybenzoate + Pyruvate <=> Chorismate (R01302, EC 4.1.3.40). Catalysed by chorismate lyase: AK825_01835.
2. 4-Hydroxybenzoate + all-trans-Polyprenyl diphosphate <=> 4-Hydroxy-3-polyprenylbenzoate. all-trans-Polyprenyl diphosphate + 4-Hydroxybenzoate <=> 4-Hydroxy-3-polyprenylbenzoate + Diphosphate (R05000, EC 2.5.1.39). Catalysed by 4-hydroxybenzoate polyprenyltransferase: ubiA (AK825_11345).
3. 4-Hydroxy-3-polyprenylbenzoate <=> 2-Polyprenylphenol. Reaction R04985. No gene is listed for this step.
4. 2-Polyprenylphenol <=> 2-Polyprenyl-6-hydroxyphenol. 2-Polyprenylphenol + NADPH + H+ + Oxygen <=> 2-Polyprenyl-6-hydroxyphenol + NADP+ + H2O (R08768, EC 1.14.13.240). Catalysed by 2-polyprenylphenol 6-hydroxylase: AK825_03515.
5. 2-Polyprenyl-6-hydroxyphenol <=> 2-Polyprenyl-6-methoxyphenol. 2-Polyprenyl-6-hydroxyphenol + S-Adenosyl-L-methionine <=> 2-Polyprenyl-6-methoxyphenol + S-Adenosyl-L-homocysteine (R08769, EC 2.1.1.222). Catalysed by 2-polyprenyl-6-hydroxyphenyl methylase / 3-demethylubiquinone-9 3-methyltransferase: AK825_00735.
6. 2-Polyprenyl-6-methoxyphenol <=> 2-Methoxy-6-all-trans-polyprenyl-1,4-benzoquinol. 2-Polyprenyl-6-methoxyphenol + Oxygen <=> 2-Methoxy-6-all-trans-polyprenyl-1,4-benzoquinol + H2O (R12658, EC 1.14.13.-). Catalysed by 2-octaprenyl-6-methoxyphenol hydroxylase: AK825_03510.
7. 2-Methoxy-6-all-trans-polyprenyl-1,4-benzoquinol <=> 5-Methoxy-2-methyl-3-(all-trans-polyprenyl)benzene-1,4-diol. S-Adenosyl-L-methionine + 2-Methoxy-6-all-trans-polyprenyl-1,4-benzoquinol <=> S-Adenosyl-L-homocysteine + 5-Methoxy-2-methyl-3-(all-trans-polyprenyl)benzene-1,4-diol (R09737, EC 2.1.1.201). Catalysed by demethylmenaquinone methyltransferase / 2-methoxy-6-polyprenyl-1,4-benzoquinol methylase: AK825_03930.
8. 5-Methoxy-2-methyl-3-(all-trans-polyprenyl)benzene-1,4-diol <=> 3-Demethylubiquinol. 5-Methoxy-2-methyl-3-(all-trans-polyprenyl)benzene-1,4-diol + Reduced acceptor + Oxygen <=> 3-Demethylubiquinol + Acceptor + H2O (R12067, EC 1.14.99.60). Catalysed by 3-demethoxyubiquinol 3-hydroxylase: AK825_08655.
9. 3-Demethylubiquinol <=> Ubiquinol. S-Adenosyl-L-methionine + 3-Demethylubiquinol <=> S-Adenosyl-L-homocysteine + Ubiquinol (R12657, EC 2.1.1.64). Catalysed by 2-polyprenyl-6-hydroxyphenyl methylase / 3-demethylubiquinone-9 3-methyltransferase: AK825_00735.

## Reaction sequence 60 (genes listed for only part of it)
1. D-Glyceraldehyde 3-phosphate + Pyruvate <=> 1-Deoxy-D-xylulose 5-phosphate. Pyruvate + D-Glyceraldehyde 3-phosphate <=> 1-Deoxy-D-xylulose 5-phosphate + CO2 (R05636, EC 2.2.1.7). Catalysed by 1-deoxy-D-xylulose-5-phosphate synthase: AK825_01450.
2. 1-Deoxy-D-xylulose 5-phosphate <=> 2-C-Methyl-D-erythritol 4-phosphate. 2-C-Methyl-D-erythritol 4-phosphate + NADP+ <=> 1-Deoxy-D-xylulose 5-phosphate + NADPH + H+ (R05688, EC 1.1.1.267). Catalysed by 1-deoxy-D-xylulose-5-phosphate reductoisomerase: AK825_08765.
3. 2-C-Methyl-D-erythritol 4-phosphate <=> 4-(Cytidine 5'-diphospho)-2-C-methyl-D-erythritol. 2-C-Methyl-D-erythritol 4-phosphate + CTP <=> 4-(Cytidine 5'-diphospho)-2-C-methyl-D-erythritol + Diphosphate (R05633, EC 2.7.7.60). Catalysed by 2-C-methyl-D-erythritol 4-phosphate cytidylyltransferase: AK825_09945.
4. 4-(Cytidine 5'-diphospho)-2-C-methyl-D-erythritol <=> 2-Phospho-4-(cytidine 5'-diphospho)-2-C-methyl-D-erythritol. 4-(Cytidine 5'-diphospho)-2-C-methyl-D-erythritol + ATP <=> 2-Phospho-4-(cytidine 5'-diphospho)-2-C-methyl-D-erythritol + ADP (R05634, EC 2.7.1.148). Catalysed by 4-diphosphocytidyl-2-C-methyl-D-erythritol kinase: AK825_01065.
5. 2-Phospho-4-(cytidine 5'-diphospho)-2-C-methyl-D-erythritol <=> 2-C-Methyl-D-erythritol 2,4-cyclodiphosphate. 2-Phospho-4-(cytidine 5'-diphospho)-2-C-methyl-D-erythritol <=> 2-C-Methyl-D-erythritol 2,4-cyclodiphosphate + CMP (R05637, EC 4.6.1.12). Catalysed by 2-C-methyl-D-erythritol 2,4-cyclodiphosphate synthase: ispF (AK825_06360).
6. 2-C-Methyl-D-erythritol 2,4-cyclodiphosphate <=> 1-Hydroxy-2-methyl-2-butenyl 4-diphosphate. 2-C-Methyl-D-erythritol 2,4-cyclodiphosphate + 2 Reduced ferredoxin <=> 1-Hydroxy-2-methyl-2-butenyl 4-diphosphate + H2O + 2 Oxidized ferredoxin (R08689, EC 1.17.7.1). Catalysed by (E)-4-hydroxy-3-methylbut-2-enyl-diphosphate synthase: AK825_04770. Alternatively: 1-Hydroxy-2-methyl-2-butenyl 4-diphosphate + H2O + Oxidized flavodoxin <=> 2-C-Methyl-D-erythritol 2,4-cyclodiphosphate + Reduced flavodoxin (R10859, EC 1.17.7.3). Catalysed by (E)-4-hydroxy-3-methylbut-2-enyl-diphosphate synthase: AK825_04770.
7. 1-Hydroxy-2-methyl-2-butenyl 4-diphosphate <=> Isopentenyl diphosphate. 1-Hydroxy-2-methyl-2-butenyl 4-diphosphate + 2 Reduced ferredoxin + 2 H+ <=> Isopentenyl diphosphate + 2 Oxidized ferredoxin + H2O (R05884, EC 1.17.7.4). Catalysed by 4-hydroxy-3-methylbut-2-en-1-yl diphosphate reductase: ispH (AK825_11450).
8. Isopentenyl diphosphate <=> Dimethylallyl diphosphate. Reaction R01123. No gene is listed for this step.

## Reaction sequence 61 (genes listed for only part of it)
1. Oxaloacetate <=> Phosphoenolpyruvate. Reaction R00431 or R00726 or R00341. No gene is listed for this step.
2. Phosphoenolpyruvate <=> 2-Phospho-D-glycerate. 2-Phospho-D-glycerate <=> Phosphoenolpyruvate + H2O (R00658, EC 4.2.1.11). Catalysed by enolase 1/2/3: eno (AK825_09955).
3. 2-Phospho-D-glycerate <=> 3-Phospho-D-glycerate (R01518, EC 5.4.2.12). Catalysed by 2,3-bisphosphoglycerate-independent phosphoglycerate mutase: AK825_03845.
4. 3-Phospho-D-glycerate <=> 3-Phospho-D-glyceroyl phosphate. Reaction R01512 (AK825_03885), as in step 2 of reaction sequence 53.
5. 3-Phospho-D-glyceroyl phosphate <=> D-Glyceraldehyde 3-phosphate. Reaction R01061 (AK825_08625, AK825_09765), as in step 3 of reaction sequence 53.
6. D-Glyceraldehyde 3-phosphate <=> Glycerone phosphate. Reaction R01015 (AK825_00370), as in step 4 of reaction sequence 53.
7. Glycerone phosphate + D-Glyceraldehyde 3-phosphate <=> D-Fructose 1,6-bisphosphate. Reaction R01068 (AK825_00505, AK825_03895), as in step 5 of reaction sequence 53.
8. D-Fructose 1,6-bisphosphate <=> D-Fructose 6-phosphate. Reaction R00762 (AK825_03095), as in step 6 of reaction sequence 53.

## Reaction sequence 62 (genes listed for only part of it)
1. beta-D-Glucose 6-phosphate <=> D-Glucono-1,5-lactone 6-phosphate. Reaction R02736 or R10907. No gene is listed for this step.
2. D-Glucono-1,5-lactone 6-phosphate <=> 6-Phospho-D-gluconate. Reaction R02035. No gene is listed for this step.
3. 6-Phospho-D-gluconate <=> D-Ribulose 5-phosphate. Reaction R01528 or R10221. No gene is listed for this step.
4. D-Ribulose 5-phosphate <=> D-Xylulose 5-phosphate. Reaction R01529 (AK825_11415), as in step 4 of reaction sequence 23.
5. From the product of step 3: D-Ribulose 5-phosphate <=> D-Ribose 5-phosphate. Reaction R01056 (AK825_06110), as in step 5 of reaction sequence 23.
6. D-Ribose 5-phosphate + D-Xylulose 5-phosphate <=> Sedoheptulose 7-phosphate + D-Glyceraldehyde 3-phosphate. Reaction R01641 (AK825_09845), as in step 3 of reaction sequence 23.
7. Sedoheptulose 7-phosphate + D-Glyceraldehyde 3-phosphate <=> D-Erythrose 4-phosphate + D-Fructose 6-phosphate. Reaction R08575 (AK825_06675), as in step 2 of reaction sequence 23.
8. D-Erythrose 4-phosphate + D-Xylulose 5-phosphate <=> D-Fructose 6-phosphate + D-Glyceraldehyde 3-phosphate. Reaction R01067 (AK825_09845), as in step 1 of reaction sequence 23.
9. D-Fructose 6-phosphate <=> alpha-D-Glucose 6-phosphate. alpha-D-Glucose 6-phosphate <=> D-Fructose 6-phosphate (R13199, EC 5.3.1.9). Catalysed by glucose-6-phosphate isomerase: AK825_00675.
10. alpha-D-Glucose 6-phosphate <=> beta-D-Glucose 6-phosphate (R02739, EC 5.3.1.9). Catalysed by glucose-6-phosphate isomerase: AK825_00675.

## Reaction sequence 63 (genes listed for only part of it)
1. Phosphoenolpyruvate + D-Erythrose 4-phosphate <=> 2-Dehydro-3-deoxy-D-arabino-heptonate 7-phosphate. Phosphoenolpyruvate + D-Erythrose 4-phosphate + H2O <=> 2-Dehydro-3-deoxy-D-arabino-heptonate 7-phosphate + Orthophosphate (R01826, EC 2.5.1.54). Catalysed by 3-deoxy-7-phosphoheptulonate synthase: AK825_05880.
2. 2-Dehydro-3-deoxy-D-arabino-heptonate 7-phosphate <=> 3-Dehydroquinate. 2-Dehydro-3-deoxy-D-arabino-heptonate 7-phosphate <=> 3-Dehydroquinate + Orthophosphate (R03083, EC 4.2.3.4). Catalysed by 3-dehydroquinate synthase: AK825_12375.
3. 3-Dehydroquinate <=> 3-Dehydroshikimate. 3-Dehydroquinate <=> 3-Dehydroshikimate + H2O (R03084, EC 4.2.1.10). Catalysed by 3-dehydroquinate dehydratase II: AK825_06055.
4. 3-Dehydroshikimate <=> Shikimate. Shikimate + NADP+ <=> 3-Dehydroshikimate + NADPH + H+ (R02413, EC 1.1.1.25). Catalysed by shikimate dehydrogenase: AK825_00835.
5. Shikimate <=> Shikimate 3-phosphate. Reaction R02412. No gene is listed for this step.
6. Shikimate 3-phosphate <=> 5-O-(1-Carboxyvinyl)-3-phosphoshikimate. Phosphoenolpyruvate + Shikimate 3-phosphate <=> Orthophosphate + 5-O-(1-Carboxyvinyl)-3-phosphoshikimate (R03460, EC 2.5.1.19). Catalysed by cyclohexadieny/prephenate dehydrogenase / 3-phosphoshikimate 1-carboxyvinyltransferase: AK825_06690.
7. 5-O-(1-Carboxyvinyl)-3-phosphoshikimate <=> Chorismate. 5-O-(1-Carboxyvinyl)-3-phosphoshikimate <=> Chorismate + Orthophosphate (R01714, EC 4.2.3.5). Catalysed by chorismate synthase: AK825_08370.

## Reaction sequence 64 (genes listed for only part of it)
1. Glycine <=> L-Serine. Reaction R00945 (glyA), as in step 1 of reaction sequence 29.
2. L-Serine <=> Hydroxypyruvate. Reaction R00588. No gene is listed for this step.
3. Hydroxypyruvate <=> D-Glycerate. D-Glycerate + NAD+ <=> Hydroxypyruvate + NADH + H+ (R01388, EC 1.1.1.29). Catalysed by glycerate dehydrogenase: AK825_12990, AK825_13825.
4. D-Glycerate <=> 2-Phospho-D-glycerate. D-Glycerate + ATP <=> 2-Phospho-D-glycerate + ADP (R08572, EC 2.7.1.165). Catalysed by glycerate 2-kinase: AK825_05040.
5. 2-Phospho-D-glycerate <=> Phosphoenolpyruvate. Reaction R00658 (eno), as in step 2 of reaction sequence 61.
6. Phosphoenolpyruvate <=> Oxaloacetate. Reaction R00345 (AK825_06865), as in step 3 of reaction sequence 55.
7. Oxaloacetate <=> (S)-Malate. Reaction R00342 (AK825_11665), as in step 10 of reaction sequence 3.
8. (S)-Malate <=> L-Malyl-CoA. Reaction R01256. No gene is listed for this step.
9. L-Malyl-CoA <=> Glyoxylate. Reaction R00473. No gene is listed for this step.
10. Glyoxylate <=> Glycine. Reaction R00588. No gene is listed for this step.

## Reaction sequence 65
1. L-Glutamine <=> Carbamoyl phosphate. 2 ATP + L-Glutamine + HCO3- + H2O <=> 2 ADP + Orthophosphate + L-Glutamate + Carbamoyl phosphate (R00575, EC 6.3.5.5). Catalysed by carbamoyl-phosphate synthase large subunit: AK825_03675, carB (AK825_04440); carbamoyl-phosphate synthase small subunit: AK825_04445.
2. Carbamoyl phosphate <=> N-Carbamoyl-L-aspartate. Carbamoyl phosphate + L-Aspartate <=> Orthophosphate + N-Carbamoyl-L-aspartate (R01397, EC 2.1.3.2). Catalysed by aspartate carbamoyltransferase catalytic subunit: pyrB (AK825_03100).
3. N-Carbamoyl-L-aspartate <=> (S)-Dihydroorotate. (S)-Dihydroorotate + H2O <=> N-Carbamoyl-L-aspartate (R01993, EC 3.5.2.3). Catalysed by dihydroorotase: AK825_03105, AK825_09925.
4. (S)-Dihydroorotate <=> Orotate. (S)-Dihydroorotate + Quinone <=> Orotate + Hydroquinone (R01868, EC 1.3.5.2). Catalysed by dihydroorotate dehydrogenase: AK825_07925.
5. Orotate + 5-Phospho-alpha-D-ribose 1-diphosphate <=> Orotidine 5'-phosphate. Orotidine 5'-phosphate + Diphosphate <=> Orotate + 5-Phospho-alpha-D-ribose 1-diphosphate (R01870, EC 2.4.2.10). Catalysed by orotate phosphoribosyltransferase: pyrE (AK825_11615).
6. Orotidine 5'-phosphate <=> UMP. Orotidine 5'-phosphate <=> UMP + CO2 (R00965, EC 4.1.1.23). Catalysed by orotidine-5'-phosphate decarboxylase: AK825_08555.

## Reaction sequence 66 (genes listed for only part of it)
1. L-Leucine <=> 4-Methyl-2-oxopentanoate. L-Leucine + 2-Oxoglutarate <=> 4-Methyl-2-oxopentanoate + L-Glutamate (R01090, EC 2.6.1.42). Catalysed by branched-chain amino acid aminotransferase: AK825_06520.
2. 4-Methyl-2-oxopentanoate + Enzyme N6-(lipoyl)lysine => [Dihydrolipoyllysine-residue (2-methylpropanoyl)transferase] S-(3-methylbutanoyl)dihydrolipoyllysine. Reaction R07601 then R07602. No gene is listed for this step.
3. [Dihydrolipoyllysine-residue (2-methylpropanoyl)transferase] S-(3-methylbutanoyl)dihydrolipoyllysine <=> 3-Methylbutanoyl-CoA + Enzyme N6-(dihydrolipoyl)lysine. Reaction R04097. No gene is listed for this step.
4. Enzyme N6-(dihydrolipoyl)lysine <=> Enzyme N6-(lipoyl)lysine. Reaction R07618 (AK825_00615, AK825_09440), as in step 6 of reaction sequence 3.
5. From the product of step 3: 3-Methylbutanoyl-CoA <=> 3-Methylcrotonyl-CoA. 3-Methylbutanoyl-CoA + FAD <=> 3-Methylcrotonyl-CoA + FADH2 (R04095, EC 1.3.8.4, 1.3.8.7). Catalysed by acyl-CoA dehydrogenase: AK825_06590, AK825_06815, AK825_13540; isovaleryl-CoA dehydrogenase: AK825_01975.
6. 3-Methylcrotonyl-CoA <=> 3-Methylglutaconyl-CoA. ATP + 3-Methylcrotonyl-CoA + HCO3- <=> ADP + Orthophosphate + 3-Methylglutaconyl-CoA (R04138, EC 6.4.1.4). Catalysed by 3-methylcrotonyl-CoA carboxylase alpha subunit: AK825_01965; 3-methylcrotonyl-CoA carboxylase beta subunit: AK825_01955.
7. 3-Methylglutaconyl-CoA <=> (S)-3-Hydroxy-3-methylglutaryl-CoA. (S)-3-Hydroxy-3-methylglutaryl-CoA <=> 3-Methylglutaconyl-CoA + H2O (R02085, EC 4.2.1.18). Catalysed by methylglutaconyl-CoA hydratase: AK825_01960.
8. (S)-3-Hydroxy-3-methylglutaryl-CoA <=> Acetoacetate. (S)-3-Hydroxy-3-methylglutaryl-CoA <=> Acetyl-CoA + Acetoacetate (R01360, EC 4.1.3.4). Catalysed by hydroxymethylglutaryl-CoA lyase: AK825_01970.

## Reaction sequence 67 (genes listed for only part of it)
1. D-Erythrose 4-phosphate <=> 4-Phospho-D-erythronate. Reaction R01825. No gene is listed for this step.
2. 4-Phospho-D-erythronate <=> 2-Oxo-3-hydroxy-4-phosphobutanoate. 4-Phospho-D-erythronate + NAD+ <=> 2-Oxo-3-hydroxy-4-phosphobutanoate + NADH + H+ (R04210, EC 1.1.1.290). Catalysed by erythronate-4-phosphate dehydrogenase: AK825_01740.
3. 2-Oxo-3-hydroxy-4-phosphobutanoate <=> O-Phospho-4-hydroxy-L-threonine. O-Phospho-4-hydroxy-L-threonine + 2-Oxoglutarate <=> 2-Oxo-3-hydroxy-4-phosphobutanoate + L-Glutamate (R05085, EC 2.6.1.52). Catalysed by phosphoserine aminotransferase: AK825_06260.
4. O-Phospho-4-hydroxy-L-threonine <=> 2-Amino-3-oxo-4-phosphonooxybutyrate. O-Phospho-4-hydroxy-L-threonine + NAD+ <=> 2-Amino-3-oxo-4-phosphonooxybutyrate + NADH + H+ (R05681, EC 1.1.1.262). Catalysed by 4-hydroxythreonine-4-phosphate dehydrogenase: AK825_06130.
5. 2-Amino-3-oxo-4-phosphonooxybutyrate <=> 3-Amino-2-oxopropyl phosphate. 2-Amino-3-oxo-4-phosphonooxybutyrate <=> 3-Amino-2-oxopropyl phosphate + CO2 (R07406, EC 1.1.1.262). Catalysed by 4-hydroxythreonine-4-phosphate dehydrogenase: AK825_06130.
6. 3-Amino-2-oxopropyl phosphate <=> Pyridoxine phosphate. 3-Amino-2-oxopropyl phosphate + 1-Deoxy-D-xylulose 5-phosphate <=> Pyridoxine phosphate + Orthophosphate + 2 H2O (R05838, EC 2.6.99.2). Catalysed by pyridoxine 5-phosphate synthase: AK825_02135.
7. Pyridoxine phosphate <=> Pyridoxal phosphate. Pyridoxine phosphate + Oxygen <=> Hydrogen peroxide + Pyridoxal phosphate (R00278, EC 1.4.3.5). Catalysed by pyridoxamine 5'-phosphate oxidase: AK825_05720.

## Reaction sequence 68 (genes listed for only part of it)
1. Sulfur-carrier protein <=> Adenylyl-[sulfur-carrier protein]. Reaction R07459. No gene is listed for this step.
2. Adenylyl-[sulfur-carrier protein] <=> Thiocarboxy-[sulfur-carrier protein]. Reaction R07461. No gene is listed for this step.
3. New starting compound: L-Tyrosine <=> Iminoglycine. Reaction R10246. No gene is listed for this step.
4. 1-Deoxy-D-xylulose 5-phosphate + Iminoglycine + Thiocarboxy-[sulfur-carrier protein] <=> 2-[(2R,5Z)-2-Carboxy-4-methylthiazol-5(2H)-ylidene]ethyl phosphate. 1-Deoxy-D-xylulose 5-phosphate + Iminoglycine + Thiocarboxy-[sulfur-carrier protein] <=> 2-[(2R,5Z)-2-Carboxy-4-methylthiazol-5(2H)-ylidene]ethyl phosphate + Sulfur-carrier protein + 2 H2O (R10247, EC 2.8.1.10). Catalysed by thiazole synthase: AK825_01465.
5. 2-[(2R,5Z)-2-Carboxy-4-methylthiazol-5(2H)-ylidene]ethyl phosphate <=> 2-(2-Carboxy-4-methylthiazol-5-yl)ethyl phosphate. Reaction R09977. No gene is listed for this step.
6. New starting compound: Aminoimidazole ribotide <=> 4-Amino-2-methyl-5-(phosphooxymethyl)pyrimidine. Aminoimidazole ribotide + S-Adenosyl-L-methionine <=> 4-Amino-2-methyl-5-(phosphooxymethyl)pyrimidine + 5'-Deoxyadenosine + L-Methionine + Formate + CO (R03472, EC 4.1.99.17). Catalysed by phosphomethylpyrimidine synthase: AK825_00510.
7. 4-Amino-2-methyl-5-(phosphooxymethyl)pyrimidine <=> 4-Amino-5-hydroxymethyl-2-methylpyrimidine diphosphate. ATP + 4-Amino-2-methyl-5-(phosphooxymethyl)pyrimidine <=> ADP + 4-Amino-5-hydroxymethyl-2-methylpyrimidine diphosphate (R04509, EC 2.7.4.7). Catalysed by hydroxymethylpyrimidine/phosphomethylpyrimidine kinase: AK825_01005.
8. 4-Amino-5-hydroxymethyl-2-methylpyrimidine diphosphate + 2-(2-Carboxy-4-methylthiazol-5-yl)ethyl phosphate <=> Thiamin monophosphate. 4-Amino-5-hydroxymethyl-2-methylpyrimidine diphosphate + 2-(2-Carboxy-4-methylthiazol-5-yl)ethyl phosphate <=> Thiamin monophosphate + Diphosphate + CO2 (R10712, EC 2.5.1.3). Catalysed by thiamine-phosphate pyrophosphorylase: AK825_03875.
9. Thiamin monophosphate <=> Thiamin diphosphate. ATP + Thiamin monophosphate <=> ADP + Thiamin diphosphate (R00617, EC 2.7.4.16). Catalysed by thiamine-monophosphate kinase: AK825_13495.

## Reaction sequence 69 (genes listed for only part of it)
1. Putrescine <=> gamma-L-Glutamylputrescine. Reaction R07414. No gene is listed for this step.
2. gamma-L-Glutamylputrescine <=> gamma-Glutamyl-gamma-aminobutyraldehyde. gamma-L-Glutamylputrescine + H2O + Oxygen <=> gamma-Glutamyl-gamma-aminobutyraldehyde + Ammonia + Hydrogen peroxide (R07415, EC 1.4.3.-). Catalysed by gamma-glutamylputrescine oxidase: AK825_04395.
3. gamma-Glutamyl-gamma-aminobutyraldehyde <=> 4-(L-gamma-Glutamylamino)butanoate. gamma-Glutamyl-gamma-aminobutyraldehyde + NAD+ + H2O <=> 4-(L-gamma-Glutamylamino)butanoate + NADH + H+ (R07417, EC 1.2.1.99). Catalysed by 4-(gamma-glutamylamino)butanal dehydrogenase: AK825_06750. Alternatively: gamma-Glutamyl-gamma-aminobutyraldehyde + NADP+ + H2O <=> 4-(L-gamma-Glutamylamino)butanoate + NADPH + H+ (R07418, EC 1.2.1.99). Catalysed by 4-(gamma-glutamylamino)butanal dehydrogenase: AK825_06750.
4. 4-(L-gamma-Glutamylamino)butanoate <=> 4-Aminobutanoate. 4-(L-gamma-Glutamylamino)butanoate + H2O <=> 4-Aminobutanoate + L-Glutamate (R07419, EC 3.5.1.94). Catalysed by gamma-glutamyl-gamma-aminobutyrate hydrolase: AK825_04405.

## Reaction sequence 70 (genes listed for only part of it)
1. L-Aspartate <=> Iminoaspartate. Reaction R00481 or R07410 or R07407. No gene is listed for this step.
2. Iminoaspartate <=> Quinolinate. Quinolinate + 2 H2O + Orthophosphate <=> Iminoaspartate + Glycerone phosphate (R04292, EC 2.5.1.72). Catalysed by quinolinate synthase: AK825_03540.
3. Quinolinate <=> Nicotinate D-ribonucleotide. Nicotinate D-ribonucleotide + Diphosphate + CO2 <=> Quinolinate + 5-Phospho-alpha-D-ribose 1-diphosphate (R03348, EC 2.4.2.19). Catalysed by nicotinate-nucleotide pyrophosphorylase (carboxylating): AK825_03550.
4. Nicotinate D-ribonucleotide <=> Deamino-NAD+. ATP + Nicotinate D-ribonucleotide <=> Diphosphate + Deamino-NAD+ (R03005, EC 2.7.7.1, 2.7.7.18). Catalysed by nicotinate-nucleotide adenylyltransferase: AK825_01285; HTH-type transcriptional regulator, transcriptional repressor of NAD biosynthesis genes: AK825_11735; bifunctional NMN adenylyltransferase/nudix hydrolase: AK825_12570.
5. Deamino-NAD+ <=> NAD+. ATP + Deamino-NAD+ + L-Glutamine + H2O <=> AMP + Diphosphate + NAD+ + L-Glutamate (R00257, EC 6.3.5.1). Catalysed by NAD+ synthase (glutamine-hydrolysing): AK825_01730.

## Reaction sequence 71 (genes listed for only part of it)
1. L-Valine <=> 3-Methyl-2-oxobutanoic acid. Reaction R01214 (AK825_06520), as in step 5 of reaction sequence 4.
2. 3-Methyl-2-oxobutanoic acid <=> 2-Dehydropantoate. 5,10-Methylenetetrahydrofolate + 3-Methyl-2-oxobutanoic acid + H2O <=> Tetrahydrofolate + 2-Dehydropantoate (R01226, EC 2.1.2.11). Catalysed by 3-methyl-2-oxobutanoate hydroxymethyltransferase: panB (AK825_00710).
3. 2-Dehydropantoate <=> (R)-Pantoate. Reaction R02472. No gene is listed for this step.
4. New starting compound: L-Aspartate <=> beta-Alanine. L-Aspartate <=> beta-Alanine + CO2 (R00489, EC 4.1.1.11). Catalysed by aspartate 1-decarboxylase: AK825_01030.
5. (R)-Pantoate + beta-Alanine <=> Pantothenate. ATP + (R)-Pantoate + beta-Alanine <=> AMP + Diphosphate + Pantothenate (R02473, EC 6.3.2.1). Catalysed by pantoate--beta-alanine ligase: panC (AK825_00715).

## Reaction sequence 72 (genes listed for only part of it)
1. Xanthine <=> Urate. Reaction R02103 (AK825_10535, AK825_10540, AK825_07670, AK825_07665, AK825_10545), as in step 7 of reaction sequence 20.
2. Urate <=> 5-Hydroxyisourate. Reaction R02106 or R09514. No gene is listed for this step.
3. 5-Hydroxyisourate <=> 5-Hydroxy-2-oxo-4-ureido-2,5-dihydro-1H-imidazole-5-carboxylate. 5-Hydroxyisourate + H2O <=> 5-Hydroxy-2-oxo-4-ureido-2,5-dihydro-1H-imidazole-5-carboxylate (R06601, EC 3.5.2.17). Catalysed by 5-hydroxyisourate hydrolase: AK825_10205.
4. 5-Hydroxy-2-oxo-4-ureido-2,5-dihydro-1H-imidazole-5-carboxylate <=> (S)-Allantoin. 5-Hydroxy-2-oxo-4-ureido-2,5-dihydro-1H-imidazole-5-carboxylate <=> (S)-Allantoin + CO2 (R06604, EC 4.1.1.97). Catalysed by 2-oxo-4-hydroxy-4-carboxy-5-ureidoimidazoline decarboxylase: AK825_10200.
5. (S)-Allantoin <=> Allantoate. (S)-Allantoin + H2O <=> Allantoate (R02425, EC 3.5.2.5). Catalysed by allantoinase: AK825_10220.
6. Allantoate <=> Urea. Reaction R02422. No gene is listed for this step.

## Reaction sequence 73
1. Chorismate <=> Prephenate. Reaction R01715 (AK825_06680), as in step 1 of reaction sequence 39.
2. Prephenate <=> 3-(4-Hydroxyphenyl)pyruvate. Prephenate + NAD+ <=> 3-(4-Hydroxyphenyl)pyruvate + CO2 + NADH + H+ (R01728, EC 1.3.1.12). Catalysed by cyclohexadieny/prephenate dehydrogenase / 3-phosphoshikimate 1-carboxyvinyltransferase: AK825_06690.
3. 3-(4-Hydroxyphenyl)pyruvate <=> L-Tyrosine. L-Tyrosine + 2-Oxoglutarate <=> 3-(4-Hydroxyphenyl)pyruvate + L-Glutamate (R00734, EC 2.6.1.1, 2.6.1.57, 2.6.1.9). Catalysed by aspartate aminotransferase: AK825_09735; histidinol-phosphate aminotransferase: AK825_06685, AK825_09675, AK825_09680, AK825_12500; aromatic-amino-acid transaminase: AK825_05095.

## Reaction sequence 74 (genes listed for only part of it)
1. L-Glutamate <=> 4-Aminobutanoate. Reaction R00261. No gene is listed for this step.
2. 4-Aminobutanoate <=> Succinate semialdehyde. 4-Aminobutanoate + 2-Oxoglutarate <=> Succinate semialdehyde + L-Glutamate (R01648, EC 2.6.1.19). Catalysed by 4-aminobutyrate aminotransferase / (S)-3-amino-2-methylpropionate transaminase / 5-aminovalerate transaminase: AK825_04365.
3. Succinate semialdehyde <=> Succinate. Succinate semialdehyde + NAD+ + H2O <=> Succinate + NADH + H+ (R00713, EC 1.2.1.16). Catalysed by succinate-semialdehyde dehydrogenase / glutarate-semialdehyde dehydrogenase: gabD (AK825_04360), AK825_04375, AK825_09890. Alternatively: Succinate semialdehyde + NADP+ + H2O <=> Succinate + NADPH + H+ (R00714, EC 1.2.1.16, 1.2.1.79). Catalysed by succinate-semialdehyde dehydrogenase / glutarate-semialdehyde dehydrogenase: gabD, AK825_04375, AK825_09890.

## Reaction sequence 75 (genes listed for only part of it)
1. L-Tyrosine <=> 3-(4-Hydroxyphenyl)pyruvate. Reaction R00734 (AK825_09735, AK825_06685, AK825_09675, AK825_09680, AK825_12500, AK825_05095), as in step 3 of reaction sequence 73.
2. 3-(4-Hydroxyphenyl)pyruvate <=> Homogentisate. 3-(4-Hydroxyphenyl)pyruvate + Oxygen <=> Homogentisate + CO2 (R02521, EC 1.13.11.27). Catalysed by 4-hydroxyphenylpyruvate dioxygenase: AK825_05105.
3. Homogentisate <=> 4-Maleylacetoacetate. Reaction R02519. No gene is listed for this step.
4. 4-Maleylacetoacetate <=> 4-Fumarylacetoacetate. Reaction R03181. No gene is listed for this step.
5. 4-Fumarylacetoacetate <=> Acetoacetate + Fumarate. Acetoacetate + Fumarate <=> 4-Fumarylacetoacetate + H2O (R01364, EC 3.7.1.2). Catalysed by fumarylacetoacetase: AK825_05130.

## Reaction sequence 76 (genes listed for only part of it)
1. Pyruvate <=> (R)-2-Methylmalate. Reaction R07399. No gene is listed for this step.
2. (R)-2-Methylmalate <=> 2-Methylmaleate. (R)-2-Methylmalate <=> 2-Methylmaleate + H2O (R03896, EC 4.2.1.35). Catalysed by 3-isopropylmalate/(R)-2-methylmalate dehydratase large subunit: AK825_09095; 3-isopropylmalate/(R)-2-methylmalate dehydratase small subunit: AK825_09090.
3. 2-Methylmaleate <=> D-erythro-3-Methylmalate. 2-Methylmaleate + H2O <=> D-erythro-3-Methylmalate (R03898, EC 4.2.1.35). Catalysed by 3-isopropylmalate/(R)-2-methylmalate dehydratase large subunit: AK825_09095; 3-isopropylmalate/(R)-2-methylmalate dehydratase small subunit: AK825_09090.
4. D-erythro-3-Methylmalate <=> 2-Oxobutanoate. 2-Oxobutanoate + CO2 + NADH + H+ <=> D-erythro-3-Methylmalate + NAD+ (R00994, EC 1.1.1.85). Catalysed by 3-isopropylmalate dehydrogenase: AK825_09080.

## Reaction sequence 77 (genes listed for only part of it)
1. Acetyl-CoA <=> Malonyl-CoA. ATP + Acetyl-CoA + HCO3- <=> ADP + Orthophosphate + Malonyl-CoA (R00742, EC 6.4.1.2). Catalysed by acetyl-CoA carboxylase, biotin carboxylase subunit: AK825_05570, AK825_06455; acetyl-CoA carboxylase carboxyl transferase subunit alpha: AK825_00985; acetyl-CoA carboxylase carboxyl transferase subunit beta: AK825_02760; acetyl-CoA carboxylase biotin carboxyl carrier protein: AK825_05565, AK825_05595, AK825_06460.
2. Malonyl-CoA <=> Malonyl-[acyl-carrier protein]. Malonyl-CoA + Acyl-carrier protein <=> CoA + Malonyl-[acyl-carrier protein] (R01626, EC 2.3.1.39). Catalysed by [acyl-carrier-protein] S-malonyltransferase: AK825_03015.
3. From the substrate of step 1: Acetyl-CoA <=> Acetyl-[acyl-carrier protein]. Reaction R01624. No gene is listed for this step.
4. Acetyl-[acyl-carrier protein] + Malonyl-[acyl-carrier protein] <=> Acetoacetyl-[acp]. Reaction R04355 (AK825_12490, AK825_12920), as in step 1 of reaction sequence 1.

## Reaction sequence 78 (genes listed for only part of it)
1. Hydroxyproline <=> cis-4-Hydroxy-D-proline (R03296, EC 5.1.1.8). Catalysed by 4-hydroxyproline epimerase: AK825_06765.
2. cis-4-Hydroxy-D-proline <=> 1-Pyrroline-4-hydroxy-2-carboxylate. cis-4-Hydroxy-D-proline + Acceptor <=> 1-Pyrroline-4-hydroxy-2-carboxylate + Reduced acceptor (R11428, EC 1.5.99.-). Catalysed by D-hydroxyproline dehydrogenase: AK825_06760.
3. 1-Pyrroline-4-hydroxy-2-carboxylate <=> 2,5-Dioxopentanoate. Reaction R02280. No gene is listed for this step.
4. 2,5-Dioxopentanoate <=> 2-Oxoglutarate. 2,5-Dioxopentanoate + NADP+ + H2O <=> 2-Oxoglutarate + NADPH + H+ (R00264, EC 1.2.1.3). Catalysed by aldehyde dehydrogenase (NAD+): AK825_05750, AK825_07095.

## Reaction sequence 79 (genes listed for only part of it)
1. 5-(2-Hydroxyethyl)-4-methylthiazole <=> 4-Methyl-5-(2-phosphooxyethyl)thiazole. Reaction R04448. No gene is listed for this step.
2. New starting compound: 4-Amino-5-hydroxymethyl-2-methylpyrimidine <=> 4-Amino-2-methyl-5-(phosphooxymethyl)pyrimidine. ATP + 4-Amino-5-hydroxymethyl-2-methylpyrimidine <=> ADP + 4-Amino-2-methyl-5-(phosphooxymethyl)pyrimidine (R03471, EC 2.7.1.49). Catalysed by hydroxymethylpyrimidine/phosphomethylpyrimidine kinase: AK825_01005.
3. 4-Amino-2-methyl-5-(phosphooxymethyl)pyrimidine <=> 4-Amino-5-hydroxymethyl-2-methylpyrimidine diphosphate. Reaction R04509 (AK825_01005), as in step 7 of reaction sequence 68.
4. 4-Amino-5-hydroxymethyl-2-methylpyrimidine diphosphate + 4-Methyl-5-(2-phosphooxyethyl)thiazole <=> Thiamin monophosphate. 4-Amino-5-hydroxymethyl-2-methylpyrimidine diphosphate + 4-Methyl-5-(2-phosphooxyethyl)thiazole <=> Diphosphate + Thiamin monophosphate (R03223, EC 2.5.1.3). Catalysed by thiamine-phosphate pyrophosphorylase: AK825_03875.

## Reaction sequence 80 (genes listed for only part of it)
1. S,S-Dimethyl-beta-propiothetin <=> Dimethyl sulfide + 3-Hydroxypropanoate. Reaction R13452. No gene is listed for this step.
2. 3-Hydroxypropanoate <=> 3-Oxopropanoate (R13457). Catalysed by 3-hydroxypropionate dehydrogenase: AK825_07070.
3. 3-Oxopropanoate <=> Acetyl-CoA. 3-Oxopropanoate + CoA + NAD+ <=> Acetyl-CoA + CO2 + NADH + H+ (R00705, EC 1.2.1.18, 1.2.1.27). Catalysed by malonate-semialdehyde dehydrogenase (acetylating) / methylmalonate-semialdehyde dehydrogenase: AK825_05820, AK825_07065. Alternatively: 3-Oxopropanoate + CoA + NADP+ <=> Acetyl-CoA + CO2 + NADPH + H+ (R00706, EC 1.2.1.18). Catalysed by malonate-semialdehyde dehydrogenase (acetylating) / methylmalonate-semialdehyde dehydrogenase: AK825_05820, AK825_07065.

## Reaction sequence 81 (genes listed for only part of it)
1. Dimethylallyl diphosphate + Isopentenyl diphosphate <=> Geranyl diphosphate. Dimethylallyl diphosphate + Isopentenyl diphosphate <=> Diphosphate + Geranyl diphosphate (R01658, EC 2.5.1.1). Catalysed by farnesyl diphosphate synthase: AK825_12660.
2. Geranyl diphosphate + Isopentenyl diphosphate <=> trans,trans-Farnesyl diphosphate. Geranyl diphosphate + Isopentenyl diphosphate <=> Diphosphate + trans,trans-Farnesyl diphosphate (R02003, EC 2.5.1.10). Catalysed by farnesyl diphosphate synthase: AK825_12660.
3. trans,trans-Farnesyl diphosphate + Isopentenyl diphosphate <=> Geranylgeranyl diphosphate. Reaction R02061. No gene is listed for this step.

## Reaction sequence 82 (genes listed for only part of it)
1. L-Methionine <=> S-Adenosyl-L-methionine. Orthophosphate + Diphosphate + S-Adenosyl-L-methionine <=> ATP + L-Methionine + H2O (R00177, EC 2.5.1.6). Catalysed by S-adenosylmethionine synthetase: AK825_04530.
2. S-Adenosyl-L-methionine <=> S-Adenosyl-L-homocysteine. Reaction R04858. No gene is listed for this step.
3. S-Adenosyl-L-homocysteine <=> L-Homocysteine. S-Adenosyl-L-homocysteine + H2O <=> Adenosine + L-Homocysteine (R00192, EC 3.13.2.1). Catalysed by adenosylhomocysteinase: AK825_06190.
4. L-Serine + L-Homocysteine <=> L-Cystathionine. Reaction R01290. No gene is listed for this step.

## Reaction sequence 83 (genes listed for only part of it)
1. Putrescine <=> N-Acetylputrescine. Reaction R01156. No gene is listed for this step.
2. N-Acetylputrescine <=> N4-Acetylaminobutanal. N-Acetylputrescine + H2O + Oxygen <=> N4-Acetylaminobutanal + Ammonia + Hydrogen peroxide (R04025, EC 1.4.3.4). Catalysed by monoamine oxidase: AK825_07720, AK825_07735.

This pathway is Metabolic pathways - Psychrobacter sp. P11G5.
KEGG pathway psyg01100
